EMBL GEMs Methylovorus glucosetrophus SIP3 4, a genome-scale metabolic model of Methylovorus glucosetrophus SIP3 4: subsystems with one or two reactions
The model file names no subsystems; reactions are grouped by the subsystem or pathway that their identifiers have in BiGG, VMH, KEGG or MetaCyc, so a group may be only a fragment of its pathway.

Urea cycle and metabolism of amino groups
1. 4-Aminobutyraldehyde:NAD+ oxidoreductase (4ABUTD), EC 1.2.1.3
   4-Aminobutanal + H2O + Nicotinamide adenine dinucleotide phosphate → 4-Aminobutanoate + 2 H+ + Nicotinamide adenine dinucleotide phosphate - reduced  (cytosol)
   Genes: WP_013442031.1

Aminosugars metabolism
1. Phosphoacetylglucosamine mutase (ACGAMPM), EC 5.4.2.3
   N-Acetyl-D-glucosamine 6-phosphate ⇌ N-Acetyl-D-glucosamine 1-phosphate  (cytosol)

Nucleotides and nucleic acids
1. Deoxycytidine kinase (ADADir), EC 2.7.1.145, 2.7.1.213, 2.7.1.74
   ATP + Deoxycytidine → ADP + DCMP + H+  (cytosol)
2. Deoxyinosine kinase (DINSK)
   ATP + Deoxyinosine → ADP + DIMP  (cytosol)
   Genes: WP_013442890.1

Purine synthesis
1. Adenosine kinase (ADNK3)
   Adenosine + GTP → AMP + GDP + H+  (cytosol)
   Genes: WP_015830817.1
2. Adenosine kinase (ADNK4)
   Adenosine + DGTP → AMP + DGDP + H+  (cytosol)
   Genes: WP_015830817.1

Coenzymes and prosthetic groups
1. 4 amino 5 hydroxymethyl 2 methylpyrimidine synthetase (AHMMPS_1)
   5-amino-1-(5-phospho-D-ribosyl)imidazole + H2O → 4-Amino-5-hydroxymethyl-2-methylpyrimidine + Glycolaldehyde + 0.5 O2 + Phosphate  (cytosol)

Purine metabolism (De novo)
1. Phosphoribosylaminoimidazole carboxylase  ATP dependent (AIRC1)
   5-amino-1-(5-phospho-D-ribosyl)imidazole + ATP + CO2 + H2O → 5-amino-1-(5-phospho-D-ribosyl)imidazole-4-carboxylate + ADP + 2 H+ + Phosphate  (cytosol)
   Genes: WP_013441345.1 and WP_015829408.1

Stickland Reaction
1. D-alanine transaminase (ALATA_D), EC 2.6.1.21
   2-Oxoglutarate + D-Alanine ⇌ D-Glutamate + Pyruvate  (cytosol)
   Genes: WP_015831021.1

Glycerolipid metabolism
1. Alcohol dehydrogenase  glycerol  NADP (ALCD19y), EC 1.1.1.72
   D-Glyceraldehyde + H+ + Nicotinamide adenine dinucleotide phosphate - reduced → Glycerol + Nicotinamide adenine dinucleotide phosphate  (cytosol)
   Genes: WP_015830847.1
2. D-Glyceraldehyde dehydrogenase (GLYALDDr), EC 1.2.1.3
   D-Glyceraldehyde + H2O + Nicotinamide adenine dinucleotide → (R)-Glycerate + 2 H+ + Nicotinamide adenine dinucleotide - reduced  (cytosol)
   Genes: WP_013442031.1

Redox Metabolism
1. Peroxidase (multiple substrates) (PRDX), EC 1.11.1.7
   Hydrogen peroxide + Methanol → Formaldehyde + 2 H2O  (cytosol)
2. Aldehyde dehydrogenase  formaldehyde  NAD (ALDD1), EC 1.2.1.46
   Formaldehyde + H2O + Nicotinamide adenine dinucleotide → Formate + 2 H+ + Nicotinamide adenine dinucleotide - reduced  (cytosol)
   Genes: WP_015829416.1

Carbohydrates and related molecules
1. Aldehyde dehydrogenase  aminoacetaldehyde  NAD (ALDD31_1)
   H2O + Nicotinamide adenine dinucleotide + Aminoacetaldehyde → Glycine + H+ + Nicotinamide adenine dinucleotide - reduced  (cytosol)
2. Methyl cis aconitase (MCA)
   2-Methylcitrate ⇌ Methylisocitrate  (cytosol)

Alternate Carbon and Nitrogen source, Amines and Polyamines Metabolism
1. Betaine-aldehyde dehydrogenase (BETALDHy), EC 1.2.1.8
   Betaine aldehyde + H2O + Nicotinamide adenine dinucleotide phosphate → Glycine betaine + 2 H+ + Nicotinamide adenine dinucleotide phosphate - reduced  (cytosol)
2. CHOLINE-SULFATASE-RXN (CHOLSH), EC 3.1.6.6
   H2O + Choline sulfate → Choline + H+ + Sulfate  (cytosol)

Aromatic Compound degradation
1. Benzoylsuccinyl-CoA thiolase (BSCT)
   Coenzyme A + 4 H+ + O-Succinylbenzoyl-CoA ⇌ Succinyl-CoA + Benzoyl-CoA  (cytosol)
2. Succinyl:benzoate CoA transferase (SUCBZT1)
   4 H+ + Succinyl-CoA + Benzoate ⇌ Succinate + Benzoyl-CoA  (cytosol)

Cellulose Metabolism
1. Cellobiose phosphorylase (CEPA), EC 2.4.1.20
   Phosphate + Cellobiose ⇌ D-Glucose 1-phosphate + D-Glucose  (cytosol)
   Genes: WP_015831126.1

Other Amino Acid Metabolism
1. Choline dehydrogenase (CHOLD), EC 1.1.1.1
   Choline + Nicotinamide adenine dinucleotide → Betaine aldehyde + H+ + Nicotinamide adenine dinucleotide - reduced  (cytosol)
   Genes: WP_015829137.1

Transport, ABC system
1. Choline sulfate ABC transporter (CHOLSabc)
   ATP [cytosol] + H2O [cytosol] + Choline sulfate [periplasm] → ADP [cytosol] + H+ [cytosol] + Phosphate [cytosol] + Choline sulfate [cytosol]

Purine metabolism
1. Deoxyadenosine kinase (DADNK), EC 2.7.1.76
   ATP + Deoxyadenosine → ADP + DAMP + H+  (cytosol)
2. Deoxyguanosine kinase (DGNSK), EC 2.7.1.113, 2.7.1.145, 2.7.1.74
   ATP + Deoxyguanosine → ADP + DGMP + H+  (cytosol)
   Genes: WP_013442890.1

Pyrimidine metabolism
1. DCTP deaminase (DCTPD2), EC 3.5.4.13
   CTP + H+ + H2O → Ammonium + UTP  (cytosol)
   Genes: WP_013441934.1
2. Uridine kinase (ITP:Uridine) (URIK3), EC 2.7.1.48
   ITP + Uridine → H+ + IDP + UMP  (cytosol)

Riboflavin metabolism
1. GTP cyclohydrolase II (GTPCII)
   GTP + 3 H2O → Formate + 2 H+ + Diphosphate + 2 5 Diamino 6 hydroxy 4 5 phosphoribosylamino pyrimidine  (cytosol)
   Genes: WP_013441462.1 or WP_013442716.1 or WP_015830556.1
2. Diaminohydroxyphosphoribosylaminopyrimidine deaminase (DHPPDA)
   H+ + H2O + 2 5 Diamino 6 hydroxy 4 5 phosphoribosylamino pyrimidine → 5-Amino-6-(5'-phosphoribosylamino)uracil + Ammonium  (cytosol)
   Genes: WP_015829641.1

Methane metabolism
1. Formate dehydrogenase (FDH), EC 1.2.1.2
   Formate + Nicotinamide adenine dinucleotide → CO2 + Nicotinamide adenine dinucleotide - reduced  (cytosol)
   Genes: WP_013442444.1 and WP_015829929.1

Photosynthesis
1. Ferredoxin---NADP+ reductase (FNOR), EC 1.18.1.2
   H+ + Nicotinamide adenine dinucleotide phosphate + 2 Reduced ferredoxin ⇌ Nicotinamide adenine dinucleotide phosphate - reduced + 2 Oxidized ferredoxin  (cytosol)

Galactose metabolism
1. Galactose 1 phosphate uridylyltransferase (GALT), EC 2.7.7.64
   Alpha-D-Galactose 1-phosphate + H+ + UTP ⇌ Diphosphate + UDPgalactose  (cytosol)

Glyoxylate and dicarboxylate metabolism
1. Glycolate oxidase (GLYCTO1), EC 1.1.3.15
   Glycolate + O2 → Glyoxylate + Hydrogen peroxide  (cytosol)
2. Glyoxylate oxidase (GLXO1)
   Glyoxylate + H2O + Nicotinamide adenine dinucleotide → 2 H+ + Nicotinamide adenine dinucleotide - reduced + Oxalate  (cytosol)
   Genes: WP_013442031.1

Calvin cycle/Pentose phosphate pathway
1. Glyoxalase I; Ni-dependent (GLYOX_1), EC 4.4.1.5
   (R)-S-Lactoylglutathione ⇌ Reduced glutathione + Methylglyoxal  (cytosol)
   Genes: WP_015830521.1

Glutathione metabolism
1. Glutathione peridoxase (GTHPi), EC 1.11.1.9
   2 Reduced glutathione + Hydrogen peroxide → Oxidized glutathione + 2 H2O  (cytosol)
   Genes: WP_049757325.1

Butanoate metabolism
1. HCO3 equilibration reaction (HCO3E), EC 4.2.1.1
   CO2 + H2O ⇌ H+ + Bicarbonate  (cytosol)
   Genes: WP_015829387.1 or WP_015829443.1 or WP_015829444.1 (can also be spontaneous)

Anaplerotic Pathway
1. Lactate dehydrogenase (LACD)
   Menaquinol 8 + 2 Pyruvate + Dihydrolipoyl carrier protein LarG ⇌ 2 D-Lactate + Menaquinone 8 + Lipoyl carrier protein LarG  (cytosol)

Glycine, serine and threonine metabolism
1. Dihydrolipoamide dehydrogenase (LPD5)
   Nicotinamide adenine dinucleotide + Dihydrolipoyl carrier protein LarG → H+ + Nicotinamide adenine dinucleotide - reduced + Lipoyl carrier protein LarG  (cytosol)
2. SER AL (SER_AL), EC 4.3.1.19
   L-Serine → H+ + Pyruvate + Ammonia  (cytosol)
   Genes: WP_015829182.1

Mannan Metabolism
1. Mannase (MANA2)
   H2O + Mannotriose (beta-1,4) → D-Mannose + Mannobiose (beta-1,4)  (cytosol)
   Genes: WP_041370241.1
2. Mannase (MANA1)
   H2O + Mannobiose (beta-1,4) → 2 D-Mannose  (cytosol)
   Genes: WP_041370241.1

Nucleotide Metabolism
1. 5-Methylcytosine aminohydrolase (MCSNAH), EC 3.5.4.1
   H+ + H2O + 5-Methylcytosine ⇌ Ammonium + Thymine  (cytosol)
   Genes: WP_015829752.1

Polyprenyl Metabolism
1. 2C-methyl-D-erythritol 2,4 cyclodiphosphate dehydratase (MECDPDH)
   2-C-methyl-D-erythritol 2,4-cyclodiphosphate + H+ → 1-hydroxy-2-methyl-2-(E)-butenyl 4-diphosphate + H2O  (cytosol)
   Genes: WP_015830366.1

1 2 Propanediol Catabolism
1. Methylmalonate-semialdehyde dehydrogenase (propanol) (MMSAD2), EC 1.2.1.87
   Coenzyme A + Nicotinamide adenine dinucleotide + Propanal ⇌ H+ + Nicotinamide adenine dinucleotide - reduced + Propanoyl-CoA  (cytosol)

Other
1. Ammomnium proton dissociation (NH3c)
   H+ + Ammonia ⇌ Ammonium  (cytosol)
   Genes: none (spontaneous)

Biomass and maintenance functions
1. Nucleoside-triphosphatase (ATP) (NTP1), EC 3.6.4.9
   ATP + H2O → ADP + H+ + Phosphate  (cytosol)
   Genes: WP_015830133.1 or WP_015830487.1 or WP_015830512.1
2. ATP maintenance requirement (ATPM), EC 3.6.1.15, 3.6.1.3, 3.6.1.5
   ATP + H2O → ADP + H+ + Phosphate  (cytosol)
   Genes: none (spontaneous)

Nitrite metabolism
1. NTRARz
   Nitrate + Reduced thioredoxin → H2O + Nitrite + Oxidized thioredoxin  (cytosol)
   Genes: WP_013442378.1

Amino Acid Metabolism
1. Ornithine transacetylase (ORNTAC), EC 2.3.1.35
   N2-Acetyl-L-ornithine + L-Glutamate ⇌ N-Acetyl-L-glutamate + Ornithine  (cytosol)
   Genes: WP_015829398.1

TCA cycle
1. Pyruvate carboxylase (PC), EC 6.4.1.1
   ATP + Bicarbonate + Pyruvate → ADP + H+ + Oxaloacetate + Phosphate  (cytosol)
   Genes: WP_015830097.1
2. Pyruvate dehydrogenase (dihydrolipoamide dehydrogenase) reversible (PDHcr), EC 1.8.1.4
   Nicotinamide adenine dinucleotide + Dihydrolipoamide → H+ + Nicotinamide adenine dinucleotide - reduced + Lipoamide  (cytosol)

Gluconeogenesis
1. Pyruvate dehydrogenase (lipoamide) (PDHa), EC 1.2.4.1
   H+ + Pyruvate + Lipoamide → CO2 + S-Acetyldihydrolipoamide  (cytosol)
   Genes: WP_015829519.1
2. Pyruvate dehydrogenase (dihydrolipoamide) reversible (PDHbr), EC 2.3.1.12
   Coenzyme A + S-Acetyldihydrolipoamide ⇌ Acetyl-CoA + Dihydrolipoamide  (cytosol)
   Genes: WP_015829518.1

Respiration
1. Polyphosphate kinase (PPK2r)
   ATP + Diphosphate → ADP + Inorganic triphosphate  (cytosol)
   Genes: WP_015829184.1 or WP_015829899.1
2. Polyphosphate kinase (PPKr)
   ATP + Phosphate → ADP + Diphosphate  (cytosol)
   Genes: WP_015829899.1

Putative Transporters
1. 3-phenylpropionate transport via proton symport, reversible (PPPNt2r)
   H+ [extracellular space] + Phenylpropanoate [extracellular space] ⇌ H+ [cytosol] + Phenylpropanoate [cytosol]
   Genes: WP_015829468.1

Glycogen and sucrose metabolism
1. Sucrose phosphate synthase (SPS), EC 2.4.1.14
   D-Fructose 6-phosphate + UDPglucose → H+ + Sucrose 6-phosphate + UDP  (cytosol)
   Genes: WP_015831203.1

FUM transport
1. Succinate:fumarate antiporter (SUCFUMt)
   Succinate [cytosol] + Fumarate [extracellular space] ⇌ Fumarate [cytosol] + Succinate [extracellular space]

Cofactor and Prosthetic Group Metabolism
1. Hydrogen peroxide reductase (thioredoxin) (THIORDXi), EC 1.11.1.16
   Hydrogen peroxide + Reduced thioredoxin → 2 H2O + Oxidized thioredoxin  (cytosol)
   Genes: (WP_013441814.1 and WP_015829807.1) or (WP_013443046.1 and WP_015829807.1)

Tryptophan metabolism
1. Tryptophan transaminase (TRPTA), EC 2.6.1.27
   2-Oxoglutarate + L-Tryptophan ⇌ L-Glutamate + Indolepyruvate  (cytosol)
   Genes: WP_015829328.1 or WP_015829748.1